One subsystem of Kineococcus_radiotolerans_SRS30216_SEED_model (yw595/SEED), a genome-scale metabolic model of Kineococcus radiotolerans SRS30216 = ATCC BAA-149: 7 reactions and 9 genes.

1. beta-D-Glucose 6-phosphate ketol-isomerase, EC 5.3.1.9
   beta-D-Glucose 6-phosphate <-> D-fructose-6-phosphate  (cytosol)
   Genes: peg.2731

2. D-Glucose-6-phosphate ketol-isomerase, EC 5.3.1.9
   D-glucose-6-phosphate <-> D-fructose-6-phosphate  (cytosol)
   Genes: peg.2731

3. L-Glutamine:D-fructose-6-phosphate aminotransferase (hexose, EC 2.6.1.16
   L-Glutamine + D-fructose-6-phosphate <-> L-Glutamate + D-Glucosamine phosphate  (cytosol)
   Genes: peg.1869

4. D-Glucose-6-phosphate:NADP+ 1-oxoreductase, EC 1.1.1.363, 1.1.1.49
   NADP + D-glucose-6-phosphate <-> NADPH + H+ + 6-phospho-D-glucono-1-5-lactone  (cytosol)
   Genes: (peg.1281) or (peg.608)

5. 6-Phospho-D-gluconate:NADP+ 2-oxidoreductase (decarboxylating), EC 1.1.1.351, 1.1.1.44
   NADP + 6-Phospho-D-gluconate -> NADPH + CO2 + D-Ribulose5-phosphate  (cytosol)
   Genes: (peg.2658) or (peg.3539)

6. D-Fructose-1,6-bisphosphate D-glyceraldehyde-3-phosphate-lyase, EC 4.1.2.13
   D-fructose-1,6-bisphosphate <-> Glycerone-phosphate + Glyceraldehyde3-phosphate  (cytosol)
   Genes: peg.2195

7. 2-dehydro-3-deoxy-D-gluconate-6-phosphate, EC 4.1.2.-, 4.1.2.14
   2-Keto-3-deoxy-6-phosphogluconate <-> Pyruvate + Glyceraldehyde3-phosphate  (cytosol)
   Genes: (peg.3980) or (peg.718)

Subsystem: Formaldehyde assimilation: Ribulose monophosphate pathway